1406431.0 (lanl/friendlyNets): 2-methylcitrate cycle II
Organism: Massilia sp. WF1
3 reactions.
The model file names no subsystems; reactions are grouped by the subsystem or pathway that their identifiers have in BiGG, VMH, KEGG or MetaCyc, so a group may be only a fragment of its pathway.

1. 2-methylcitrate synthase (rxn17392_c0), EC 2.3.3.5
   H2O + Oxaloacetate + Propionyl-CoA => CoA + H+ + (1S,2S)-2-hydroxy-1-methylpropane-1,2,3-tricarboxylate  (cytosol)

2. 2-methylcitrate dehydratase (2-methyl-trans-aconitate forming) (rxn25279_c0), EC 4.2.1.117
   (1S,2S)-2-hydroxy-1-methylpropane-1,2,3-tricarboxylate => (1E)-1-methylprop-1-ene-1,2,3-tricarboxylate + H2O  (cytosol)

3. 2-methylaconitate isomerase (rxn25278_c0)
   (1E)-1-methylprop-1-ene-1,2,3-tricarboxylate => cis-2-Methylaconitate  (cytosol)